# Biosynthesis of secondary metabolites - Luteibacter aegosomatis (part 1 of 2)
KEGG pathway laeg01110
Organism: Luteibacter aegosomatis (Prokaryotes > Bacteria > other Gammaproteobacteria > Luteibacter)
Derived from the reference map by orthology, which does not show that the pathway is active here.
Only part of this genome's gene assignments is listed here.
Class: Pathway map

[Histidine biosynthesis, PRPP => histidine (module M00026, complete in this genome)]
1) 5-Phospho-alpha-D-ribose 1-diphosphate <=> 1-(5-Phospho-D-ribosyl)-ATP. 1-(5-Phospho-D-ribosyl)-ATP + Diphosphate <=> ATP + 5-Phospho-alpha-D-ribose 1-diphosphate (R01071, EC 2.4.2.17). Catalysed by ATP phosphoribosyltransferase: hisG (L2Y94_15150).
2) 1-(5-Phospho-D-ribosyl)-ATP <=> Phosphoribosyl-AMP. 1-(5-Phospho-D-ribosyl)-ATP + H2O <=> Phosphoribosyl-AMP + Diphosphate (R04035, EC 3.6.1.31). Catalysed by phosphoribosyl-AMP cyclohydrolase / phosphoribosyl-ATP pyrophosphohydrolase: hisIE (L2Y94_15115).
3) Phosphoribosyl-AMP <=> 5-(5-Phospho-D-ribosylaminoformimino)-1-(5-phosphoribosyl)-imidazole-4-carboxamide. Phosphoribosyl-AMP + H2O <=> 5-(5-Phospho-D-ribosylaminoformimino)-1-(5-phosphoribosyl)-imidazole-4-carboxamide (R04037, EC 3.5.4.19). Catalysed by phosphoribosyl-AMP cyclohydrolase / phosphoribosyl-ATP pyrophosphohydrolase: hisIE.
4) 5-(5-Phospho-D-ribosylaminoformimino)-1-(5-phosphoribosyl)-imidazole-4-carboxamide <=> N-(5'-Phospho-D-1'-ribulosylformimino)-5-amino-1-(5''-phospho-D-ribosyl)-4-imidazolecarboxamide (R04640, EC 5.3.1.16). Catalysed by phosphoribosylformimino-5-aminoimidazole carboxamide ribotide isomerase: hisA (L2Y94_15125).
5) N-(5'-Phospho-D-1'-ribulosylformimino)-5-amino-1-(5''-phospho-D-ribosyl)-4-imidazolecarboxamide <=> D-erythro-1-(Imidazol-4-yl)glycerol 3-phosphate. N-(5'-Phospho-D-1'-ribulosylformimino)-5-amino-1-(5''-phospho-D-ribosyl)-4-imidazolecarboxamide + L-Glutamine <=> D-erythro-1-(Imidazol-4-yl)glycerol 3-phosphate + 1-(5'-Phosphoribosyl)-5-amino-4-imidazolecarboxamide + L-Glutamate (R04558, EC 4.3.2.10). Catalysed by imidazole glycerol-phosphate synthase subunit HisF: hisF (L2Y94_15120); imidazole glycerol-phosphate synthase subunit HisH: hisH (L2Y94_15130).
6) D-erythro-1-(Imidazol-4-yl)glycerol 3-phosphate <=> 3-(Imidazol-4-yl)-2-oxopropyl phosphate. D-erythro-1-(Imidazol-4-yl)glycerol 3-phosphate <=> 3-(Imidazol-4-yl)-2-oxopropyl phosphate + H2O (R03457, EC 4.2.1.19). Catalysed by imidazoleglycerol-phosphate dehydratase / histidinol-phosphatase: hisB (L2Y94_15135).
7) 3-(Imidazol-4-yl)-2-oxopropyl phosphate <=> L-Histidinol phosphate. L-Histidinol phosphate + 2-Oxoglutarate <=> 3-(Imidazol-4-yl)-2-oxopropyl phosphate + L-Glutamate (R03243, EC 2.6.1.9). Catalysed by histidinol-phosphate aminotransferase: hisC (L2Y94_15010), hisC (L2Y94_15140).
8) L-Histidinol phosphate <=> L-Histidinol. L-Histidinol phosphate + H2O <=> L-Histidinol + Orthophosphate (R03013, EC 3.1.3.15). Catalysed by imidazoleglycerol-phosphate dehydratase / histidinol-phosphatase: hisB.
9) L-Histidinol <=> L-Histidinal. L-Histidinol + NAD+ <=> L-Histidinal + NADH + H+ (R03012, EC 1.1.1.23). Catalysed by histidinol dehydrogenase: hisD (L2Y94_15145).
10) L-Histidinal <=> L-Histidine. L-Histidinal + H2O + NAD+ <=> L-Histidine + NADH + H+ (R01163, EC 1.1.1.23). Catalysed by histidinol dehydrogenase: hisD.

[Heme biosynthesis, plants and bacteria, glutamate => heme (module M00121, complete in this genome)]
1) L-Glutamate <=> L-Glutamyl-tRNA(Glu). tRNA(Glu) + L-Glutamate + ATP <=> L-Glutamyl-tRNA(Glu) + Diphosphate + AMP (R05578, EC 6.1.1.17). Catalysed by glutamyl-tRNA synthetase: gltX (L2Y94_08205).
2) L-Glutamyl-tRNA(Glu) <=> (S)-4-Amino-5-oxopentanoate. L-Glutamyl-tRNA(Glu) + NADPH + H+ <=> (S)-4-Amino-5-oxopentanoate + tRNA(Glu) + NADP+ (R04109, EC 1.2.1.70). Catalysed by glutamyl-tRNA reductase: hemA (L2Y94_17005).
3) (S)-4-Amino-5-oxopentanoate <=> 5-Aminolevulinate. 5-Aminolevulinate <=> (S)-4-Amino-5-oxopentanoate (R02272, EC 5.4.3.8). Catalysed by glutamate-1-semialdehyde 2,1-aminomutase: hemL (L2Y94_02930).
4) 5-Aminolevulinate <=> Porphobilinogen. 2 5-Aminolevulinate <=> Porphobilinogen + 2 H2O (R00036, EC 4.2.1.24). Catalysed by porphobilinogen synthase: hemB (L2Y94_01735).
5) Porphobilinogen <=> Hydroxymethylbilane. 4 Porphobilinogen + H2O <=> Hydroxymethylbilane + 4 Ammonia (R00084, EC 2.5.1.61). Catalysed by hydroxymethylbilane synthase: hemC (L2Y94_20855).
6) Hydroxymethylbilane <=> Uroporphyrinogen III. Hydroxymethylbilane <=> Uroporphyrinogen III + H2O (R03165, EC 4.2.1.75). Catalysed by uroporphyrinogen-III synthase: L2Y94_18650.
7) Uroporphyrinogen III <=> Coproporphyrinogen III. Uroporphyrinogen III <=> Coproporphyrinogen III + 4 CO2 (R03197, EC 4.1.1.37). Catalysed by uroporphyrinogen decarboxylase: hemE (L2Y94_16165).
8) Coproporphyrinogen III <=> Protoporphyrinogen IX. Coproporphyrinogen III + Oxygen <=> Protoporphyrinogen IX + 2 CO2 + 2 H2O (R03220, EC 1.3.3.3). Catalysed by coproporphyrinogen III oxidase: hemF (L2Y94_01450).
9) Protoporphyrinogen IX => Protoporphyrin. Reaction R03222 or R09489 or R12605.
10) Protoporphyrin <=> Heme. Protoporphyrin + Fe2+ <=> Heme + 2 H+ (R00310, EC 4.98.1.1). Catalysed by protoporphyrin/coproporphyrin ferrochelatase: hemH (L2Y94_02310).

[Valine/isoleucine biosynthesis, pyruvate => valine / 2-oxobutanoate => isoleucine (module M00019, complete in this genome)]
1) Pyruvate <=> (S)-2-Acetolactate. (S)-2-Acetolactate + CO2 <=> 2 Pyruvate (R00226, EC 2.2.1.6). Catalysed by acetolactate synthase I/II/III large subunit: ilvB (L2Y94_19810); acetolactate synthase I/III small subunit: ilvN (L2Y94_19815).
2) (S)-2-Acetolactate <=> 3-Hydroxy-3-methyl-2-oxobutanoic acid (R05071, EC 1.1.1.86). Catalysed by ketol-acid reductoisomerase: ilvC (L2Y94_19805).
3) 3-Hydroxy-3-methyl-2-oxobutanoic acid <=> (R)-2,3-Dihydroxy-3-methylbutanoate. (R)-2,3-Dihydroxy-3-methylbutanoate + NADP+ <=> 3-Hydroxy-3-methyl-2-oxobutanoic acid + NADPH + H+ (R04440, EC 1.1.1.86). Catalysed by ketol-acid reductoisomerase: ilvC.
  Alternative to steps 2-3: (S)-2-Acetolactate => (R)-2,3-Dihydroxy-3-methylbutanoate. (R)-2,3-Dihydroxy-3-methylbutanoate + NADP+ <=> (S)-2-Acetolactate + NADPH + H+ (R04439, EC 1.1.1.86). Catalysed by ketol-acid reductoisomerase: ilvC.
4) (R)-2,3-Dihydroxy-3-methylbutanoate <=> 3-Methyl-2-oxobutanoic acid. (R)-2,3-Dihydroxy-3-methylbutanoate <=> 3-Methyl-2-oxobutanoic acid + H2O (R04441, EC 4.2.1.9). Catalysed by dihydroxy-acid dehydratase: ilvD (L2Y94_19800).
5) 3-Methyl-2-oxobutanoic acid <=> L-Valine. Reaction R01214.
6) New starting compound: 2-Oxobutanoate <=> (S)-2-Aceto-2-hydroxybutanoate. Pyruvate + 2-Oxobutanoate <=> (S)-2-Aceto-2-hydroxybutanoate + CO2 (R08648, EC 2.2.1.6). Catalysed by acetolactate synthase I/II/III large subunit: ilvB; acetolactate synthase I/III small subunit: ilvN.
7) (S)-2-Aceto-2-hydroxybutanoate <=> (R)-3-Hydroxy-3-methyl-2-oxopentanoate (R05069, EC 1.1.1.86). Catalysed by ketol-acid reductoisomerase: ilvC.
8) (R)-3-Hydroxy-3-methyl-2-oxopentanoate <=> (R)-2,3-Dihydroxy-3-methylpentanoate. (R)-2,3-Dihydroxy-3-methylpentanoate + NADP+ <=> (R)-3-Hydroxy-3-methyl-2-oxopentanoate + NADPH + H+ (R05068, EC 1.1.1.86). Catalysed by ketol-acid reductoisomerase: ilvC.
9) (R)-2,3-Dihydroxy-3-methylpentanoate <=> (S)-3-Methyl-2-oxopentanoic acid. (R)-2,3-Dihydroxy-3-methylpentanoate <=> (S)-3-Methyl-2-oxopentanoic acid + H2O (R05070, EC 4.2.1.9). Catalysed by dihydroxy-acid dehydratase: ilvD.
10) (S)-3-Methyl-2-oxopentanoic acid <=> L-Isoleucine. Reaction R02199.

[Riboflavin biosynthesis, plants and bacteria, GTP => riboflavin/FMN/FAD (module M00125, complete in this genome)]
1) GTP <=> 2,5-Diamino-6-(5-phospho-D-ribosylamino)pyrimidin-4(3H)-one. GTP + 4 H2O <=> Formate + 2,5-Diamino-6-(5-phospho-D-ribosylamino)pyrimidin-4(3H)-one + 2 Orthophosphate (R00425, EC 3.5.4.25). Catalysed by 3,4-dihydroxy 2-butanone 4-phosphate synthase / GTP cyclohydrolase II: ribBA (L2Y94_04495).
2) 2,5-Diamino-6-(5-phospho-D-ribosylamino)pyrimidin-4(3H)-one <=> 5-Amino-6-(5'-phosphoribosylamino)uracil. 2,5-Diamino-6-(5-phospho-D-ribosylamino)pyrimidin-4(3H)-one + H2O <=> 5-Amino-6-(5'-phosphoribosylamino)uracil + Ammonia (R03459, EC 3.5.4.26). Catalysed by diaminohydroxyphosphoribosylaminopyrimidine deaminase / 5-amino-6-(5-phosphoribosylamino)uracil reductase: ribD (L2Y94_04480).
3) 5-Amino-6-(5'-phosphoribosylamino)uracil <=> 5-Amino-6-(5'-phospho-D-ribitylamino)uracil. 5-Amino-6-(5'-phospho-D-ribitylamino)uracil + NADP+ <=> 5-Amino-6-(5'-phosphoribosylamino)uracil + NADPH + H+ (R03458, EC 1.1.1.193). Catalysed by diaminohydroxyphosphoribosylaminopyrimidine deaminase / 5-amino-6-(5-phosphoribosylamino)uracil reductase: ribD.
4) 5-Amino-6-(5'-phospho-D-ribitylamino)uracil <=> 5-Amino-6-(1-D-ribitylamino)uracil. Reaction R07280.
5) New starting compound: D-Ribulose 5-phosphate <=> L-3,4-Dihydroxybutan-2-one 4-phosphate. D-Ribulose 5-phosphate <=> L-3,4-Dihydroxybutan-2-one 4-phosphate + Formate (R07281, EC 4.1.99.12). Catalysed by 3,4-dihydroxy 2-butanone 4-phosphate synthase / GTP cyclohydrolase II: ribBA.
6) 5-Amino-6-(1-D-ribitylamino)uracil + L-3,4-Dihydroxybutan-2-one 4-phosphate <=> 6,7-Dimethyl-8-(D-ribityl)lumazine. 5-Amino-6-(1-D-ribitylamino)uracil + L-3,4-Dihydroxybutan-2-one 4-phosphate <=> 6,7-Dimethyl-8-(D-ribityl)lumazine + 2 H2O + Orthophosphate (R04457, EC 2.5.1.78). Catalysed by 6,7-dimethyl-8-ribityllumazine synthase: ribE (L2Y94_04505).
7) 6,7-Dimethyl-8-(D-ribityl)lumazine <=> Riboflavin. Reaction R00066.
8) Riboflavin <=> FMN. ATP + Riboflavin <=> ADP + FMN (R00549, EC 2.7.1.26). Catalysed by riboflavin kinase / FMN adenylyltransferase: L2Y94_06805.
9) FMN <=> FAD. ATP + FMN <=> Diphosphate + FAD (R00161, EC 2.7.7.2). Catalysed by riboflavin kinase / FMN adenylyltransferase: L2Y94_06805.

[Shikimate pathway, phosphoenolpyruvate + erythrose-4P => chorismate (module M00022, complete in this genome)]
1) Phosphoenolpyruvate + D-Erythrose 4-phosphate <=> 2-Dehydro-3-deoxy-D-arabino-heptonate 7-phosphate. Reaction R01826.
2) 2-Dehydro-3-deoxy-D-arabino-heptonate 7-phosphate <=> 3-Dehydroquinate. 2-Dehydro-3-deoxy-D-arabino-heptonate 7-phosphate <=> 3-Dehydroquinate + Orthophosphate (R03083, EC 4.2.3.4). Catalysed by 3-dehydroquinate synthase: aroB (L2Y94_16155).
3) 3-Dehydroquinate <=> 3-Dehydroshikimate. 3-Dehydroquinate <=> 3-Dehydroshikimate + H2O (R03084, EC 4.2.1.10). Catalysed by 3-dehydroquinate dehydratase II: aroQ (L2Y94_18545).
4) 3-Dehydroshikimate <=> Shikimate. Shikimate + NADP+ <=> 3-Dehydroshikimate + NADPH + H+ (R02413, EC 1.1.1.25). Catalysed by shikimate dehydrogenase: aroE (L2Y94_21075).
5) Shikimate <=> Shikimate 3-phosphate. Reaction R02412.
6) Shikimate 3-phosphate <=> 5-O-(1-Carboxyvinyl)-3-phosphoshikimate. Phosphoenolpyruvate + Shikimate 3-phosphate <=> Orthophosphate + 5-O-(1-Carboxyvinyl)-3-phosphoshikimate (R03460, EC 2.5.1.19). Catalysed by 3-phosphoshikimate 1-carboxyvinyltransferase: aroA (L2Y94_15005).
7) 5-O-(1-Carboxyvinyl)-3-phosphoshikimate <=> Chorismate. 5-O-(1-Carboxyvinyl)-3-phosphoshikimate <=> Chorismate + Orthophosphate (R01714, EC 4.2.3.5). Catalysed by chorismate synthase: aroC (L2Y94_13025).

[Tryptophan biosynthesis, chorismate => tryptophan (module M00023, complete in this genome)]
1) Chorismate <=> Anthranilate. Chorismate + Ammonia <=> Anthranilate + Pyruvate + H2O (R00985, EC 4.1.3.27). Catalysed by anthranilate synthase component I: trpE (L2Y94_03155). Alternatively: Chorismate + L-Glutamine <=> Anthranilate + Pyruvate + L-Glutamate (R00986, EC 4.1.3.27). Catalysed by anthranilate synthase component I: trpE.
2) Anthranilate <=> N-(5-Phospho-D-ribosyl)anthranilate. N-(5-Phospho-D-ribosyl)anthranilate + Diphosphate <=> Anthranilate + 5-Phospho-alpha-D-ribose 1-diphosphate (R01073, EC 2.4.2.18). Catalysed by anthranilate phosphoribosyltransferase: trpD (L2Y94_18970).
3) N-(5-Phospho-D-ribosyl)anthranilate <=> 1-(2-Carboxyphenylamino)-1-deoxy-D-ribulose 5-phosphate. Reaction R03509.
4) 1-(2-Carboxyphenylamino)-1-deoxy-D-ribulose 5-phosphate <=> Indoleglycerol phosphate. 1-(2-Carboxyphenylamino)-1-deoxy-D-ribulose 5-phosphate <=> Indoleglycerol phosphate + CO2 + H2O (R03508, EC 4.1.1.48). Catalysed by indole-3-glycerol phosphate synthase: trpC (L2Y94_18965).
5) Indoleglycerol phosphate <=> L-Tryptophan. L-Serine + Indoleglycerol phosphate <=> L-Tryptophan + D-Glyceraldehyde 3-phosphate + H2O (R02722, EC 4.2.1.20). Catalysed by tryptophan synthase alpha chain: trpA (L2Y94_08170); tryptophan synthase beta chain: trpB (L2Y94_08165).

[Glyoxylate cycle (module M00012, complete in this genome)]
1) Acetyl-CoA + Oxaloacetate <=> Citrate. Citrate + CoA <=> Acetyl-CoA + H2O + Oxaloacetate (R00351, EC 2.3.3.5). Catalysed by 2-methylcitrate synthase: prpC (L2Y94_16580).
2) Citrate <=> cis-Aconitate. Citrate <=> cis-Aconitate + H2O (R01325, EC 4.2.1.3). Catalysed by aconitate hydratase A / 2-methylisocitrate dehydratase: acnA (L2Y94_15070).
3) cis-Aconitate <=> Isocitrate. Isocitrate <=> cis-Aconitate + H2O (R01900, EC 4.2.1.3). Catalysed by aconitate hydratase A / 2-methylisocitrate dehydratase: acnA.
4) Isocitrate <=> Glyoxylate. Isocitrate <=> Succinate + Glyoxylate (R00479, EC 4.1.3.1). Catalysed by isocitrate/methylisocitrate lyase: aceA (L2Y94_01490).
5) Acetyl-CoA + Glyoxylate <=> (S)-Malate. (S)-Malate + CoA <=> Acetyl-CoA + H2O + Glyoxylate (R00472, EC 2.3.3.9). Catalysed by malate synthase: aceB (L2Y94_01495).
6) (S)-Malate <=> Oxaloacetate. Reaction R00342.

[Pantothenate biosynthesis, valine/L-aspartate => pantothenate (module M00119, complete in this genome)]
1) L-Valine <=> 3-Methyl-2-oxobutanoic acid. Reaction R01214.
2) 3-Methyl-2-oxobutanoic acid <=> 2-Dehydropantoate. 5,10-Methylenetetrahydrofolate + 3-Methyl-2-oxobutanoic acid + H2O <=> Tetrahydrofolate + 2-Dehydropantoate (R01226, EC 2.1.2.11). Catalysed by 3-methyl-2-oxobutanoate hydroxymethyltransferase: panB (L2Y94_13690).
3) 2-Dehydropantoate <=> (R)-Pantoate. (R)-Pantoate + NADP+ <=> 2-Dehydropantoate + NADPH + H+ (R02472, EC 1.1.1.169). Catalysed by 2-dehydropantoate 2-reductase: panE (L2Y94_14600).
4) New starting compound: L-Aspartate <=> beta-Alanine. L-Aspartate <=> beta-Alanine + CO2 (R00489, EC 4.1.1.11). Catalysed by aspartate 1-decarboxylase: L2Y94_13680.
5) (R)-Pantoate + beta-Alanine <=> Pantothenate. ATP + (R)-Pantoate + beta-Alanine <=> AMP + Diphosphate + Pantothenate (R02473, EC 6.3.2.1). Catalysed by pantoate--beta-alanine ligase: panC (L2Y94_13685).

[dTDP-L-Rha biosynthesis, Glc-1P => dTDP-L-Rha (module M00793, complete in this genome)]
1) D-Glucose 1-phosphate <=> dTDP-glucose. dTTP + D-Glucose 1-phosphate <=> Diphosphate + dTDP-glucose (R02328, EC 2.7.7.24). Catalysed by glucose-1-phosphate thymidylyltransferase: rfbA (L2Y94_03980).
2) dTDP-glucose <=> dTDP-4-oxo-6-deoxy-D-glucose. dTDP-glucose <=> dTDP-4-oxo-6-deoxy-D-glucose + H2O (R06513, EC 4.2.1.46). Catalysed by dTDP-glucose 4,6-dehydratase: rfbB (L2Y94_03985).
3) dTDP-4-oxo-6-deoxy-D-glucose <=> dTDP-4-dehydro-beta-L-rhamnose (R06514, EC 5.1.3.13). Catalysed by dTDP-4-dehydrorhamnose 3,5-epimerase: rfbC (L2Y94_03975).
4) dTDP-4-dehydro-beta-L-rhamnose <=> dTDP-L-rhamnose. dTDP-L-rhamnose + NADP+ <=> dTDP-4-dehydro-beta-L-rhamnose + NADPH + H+ (R02777, EC 1.1.1.133). Catalysed by dTDP-4-dehydrorhamnose reductase: rfbD (L2Y94_03970).

[Phenylalanine biosynthesis, chorismate => phenylpyruvate => phenylalanine (module M00024, complete in this genome)]
1) Chorismate <=> Prephenate (R01715, EC 5.4.99.5). Catalysed by chorismate mutase / prephenate dehydratase: pheA (L2Y94_15015).
2) Prephenate <=> Phenylpyruvate. Prephenate <=> Phenylpyruvate + H2O + CO2 (R01373, EC 4.2.1.51). Catalysed by chorismate mutase / prephenate dehydratase: pheA.
3) Phenylpyruvate <=> L-Phenylalanine. L-Phenylalanine + 2-Oxoglutarate <=> Phenylpyruvate + L-Glutamate (R00694, EC 2.6.1.1, 2.6.1.9). Catalysed by aspartate aminotransferase: L2Y94_08445; histidinol-phosphate aminotransferase: hisC.

[C5 isoprenoid biosynthesis, non-mevalonate pathway (module M00096, partly present)]
1) D-Glyceraldehyde 3-phosphate + Pyruvate <=> 1-Deoxy-D-xylulose 5-phosphate. Pyruvate + D-Glyceraldehyde 3-phosphate <=> 1-Deoxy-D-xylulose 5-phosphate + CO2 (R05636, EC 2.2.1.7). Catalysed by 1-deoxy-D-xylulose-5-phosphate synthase: dxs (L2Y94_17165).
2) 1-Deoxy-D-xylulose 5-phosphate <=> 2-C-Methyl-D-erythritol 4-phosphate. Reaction R05688.
3) 2-C-Methyl-D-erythritol 4-phosphate <=> 4-(Cytidine 5'-diphospho)-2-C-methyl-D-erythritol. 2-C-Methyl-D-erythritol 4-phosphate + CTP <=> 4-(Cytidine 5'-diphospho)-2-C-methyl-D-erythritol + Diphosphate (R05633, EC 2.7.7.60). Catalysed by 2-C-methyl-D-erythritol 4-phosphate cytidylyltransferase: ispD (L2Y94_13630).
4) 4-(Cytidine 5'-diphospho)-2-C-methyl-D-erythritol <=> 2-Phospho-4-(cytidine 5'-diphospho)-2-C-methyl-D-erythritol. 4-(Cytidine 5'-diphospho)-2-C-methyl-D-erythritol + ATP <=> 2-Phospho-4-(cytidine 5'-diphospho)-2-C-methyl-D-erythritol + ADP (R05634, EC 2.7.1.148). Catalysed by 4-diphosphocytidyl-2-C-methyl-D-erythritol kinase: ispE (L2Y94_16990).
5) 2-Phospho-4-(cytidine 5'-diphospho)-2-C-methyl-D-erythritol <=> 2-C-Methyl-D-erythritol 2,4-cyclodiphosphate. 2-Phospho-4-(cytidine 5'-diphospho)-2-C-methyl-D-erythritol <=> 2-C-Methyl-D-erythritol 2,4-cyclodiphosphate + CMP (R05637, EC 4.6.1.12). Catalysed by 2-C-methyl-D-erythritol 2,4-cyclodiphosphate synthase: ispF (L2Y94_13625).
6) 2-C-Methyl-D-erythritol 2,4-cyclodiphosphate <=> 1-Hydroxy-2-methyl-2-butenyl 4-diphosphate. 2-C-Methyl-D-erythritol 2,4-cyclodiphosphate + 2 Reduced ferredoxin <=> 1-Hydroxy-2-methyl-2-butenyl 4-diphosphate + H2O + 2 Oxidized ferredoxin (R08689, EC 1.17.7.1). Catalysed by (E)-4-hydroxy-3-methylbut-2-enyl-diphosphate synthase: ispG (L2Y94_12270). Alternatively: 1-Hydroxy-2-methyl-2-butenyl 4-diphosphate + H2O + Oxidized flavodoxin <=> 2-C-Methyl-D-erythritol 2,4-cyclodiphosphate + Reduced flavodoxin (R10859, EC 1.17.7.3). Catalysed by (E)-4-hydroxy-3-methylbut-2-enyl-diphosphate synthase: ispG.
7) 1-Hydroxy-2-methyl-2-butenyl 4-diphosphate <=> Isopentenyl diphosphate. 1-Hydroxy-2-methyl-2-butenyl 4-diphosphate + 2 Reduced ferredoxin + 2 H+ <=> Isopentenyl diphosphate + 2 Oxidized ferredoxin + H2O (R05884, EC 1.17.7.4). Catalysed by 4-hydroxy-3-methylbut-2-en-1-yl diphosphate reductase: ispH (L2Y94_06820).
8) Isopentenyl diphosphate <=> Dimethylallyl diphosphate. Reaction R01123.

[Ubiquinone biosynthesis, prokaryotes, chorismate (+ polyprenyl-PP) => ubiquinol (module M00117, partly present)]
1) Chorismate <=> 4-Hydroxybenzoate. Reaction R01302.
2) 4-Hydroxybenzoate + all-trans-Polyprenyl diphosphate <=> 4-Hydroxy-3-polyprenylbenzoate. all-trans-Polyprenyl diphosphate + 4-Hydroxybenzoate <=> 4-Hydroxy-3-polyprenylbenzoate + Diphosphate (R05000, EC 2.5.1.39). Catalysed by 4-hydroxybenzoate polyprenyltransferase: ubiA (L2Y94_19870).
3) 4-Hydroxy-3-polyprenylbenzoate <=> 2-Polyprenylphenol. Reaction R04985.
4) 2-Polyprenylphenol <=> 2-Polyprenyl-6-hydroxyphenol. Reaction R08768.
5) 2-Polyprenyl-6-hydroxyphenol <=> 2-Polyprenyl-6-methoxyphenol. 2-Polyprenyl-6-hydroxyphenol + S-Adenosyl-L-methionine <=> 2-Polyprenyl-6-methoxyphenol + S-Adenosyl-L-homocysteine (R08769, EC 2.1.1.222). Catalysed by 2-polyprenyl-6-hydroxyphenyl methylase / 3-demethylubiquinone-9 3-methyltransferase: ubiG (L2Y94_07470).
6) 2-Polyprenyl-6-methoxyphenol <=> 2-Methoxy-6-all-trans-polyprenyl-1,4-benzoquinol. 2-Polyprenyl-6-methoxyphenol + Oxygen <=> 2-Methoxy-6-all-trans-polyprenyl-1,4-benzoquinol + H2O (R12658, EC 1.14.13.-). Catalysed by 2-octaprenyl-6-methoxyphenol hydroxylase: ubiH (L2Y94_17610).
7) 2-Methoxy-6-all-trans-polyprenyl-1,4-benzoquinol <=> 5-Methoxy-2-methyl-3-(all-trans-polyprenyl)benzene-1,4-diol. S-Adenosyl-L-methionine + 2-Methoxy-6-all-trans-polyprenyl-1,4-benzoquinol <=> S-Adenosyl-L-homocysteine + 5-Methoxy-2-methyl-3-(all-trans-polyprenyl)benzene-1,4-diol (R09737, EC 2.1.1.201). Catalysed by demethylmenaquinone methyltransferase / 2-methoxy-6-polyprenyl-1,4-benzoquinol methylase: ubiE (L2Y94_01610).
8) 5-Methoxy-2-methyl-3-(all-trans-polyprenyl)benzene-1,4-diol <=> 3-Demethylubiquinol. 5-Methoxy-2-methyl-3-(all-trans-polyprenyl)benzene-1,4-diol + Reduced acceptor + Oxygen <=> 3-Demethylubiquinol + Acceptor + H2O (R12067, EC 1.14.99.60). Catalysed by 3-demethoxyubiquinol 3-hydroxylase: coq7 (L2Y94_18930).
9) 3-Demethylubiquinol <=> Ubiquinol. S-Adenosyl-L-methionine + 3-Demethylubiquinol <=> S-Adenosyl-L-homocysteine + Ubiquinol (R12657, EC 2.1.1.64). Catalysed by 2-polyprenyl-6-hydroxyphenyl methylase / 3-demethylubiquinone-9 3-methyltransferase: ubiG.

[Lysine biosynthesis, DAP aminotransferase pathway, aspartate => lysine (module M00527, partly present)]
1) L-Aspartate <=> 4-Phospho-L-aspartate. Reaction R00480.
2) 4-Phospho-L-aspartate <=> L-Aspartate 4-semialdehyde. Reaction R02291.
3) L-Aspartate 4-semialdehyde <=> (2S,4S)-4-Hydroxy-2,3,4,5-tetrahydrodipicolinate. L-Aspartate 4-semialdehyde + Pyruvate <=> (2S,4S)-4-Hydroxy-2,3,4,5-tetrahydrodipicolinate + H2O (R10147, EC 4.3.3.7). Catalysed by 4-hydroxy-tetrahydrodipicolinate synthase: dapA (L2Y94_13725).
4) (2S,4S)-4-Hydroxy-2,3,4,5-tetrahydrodipicolinate <=> 2,3,4,5-Tetrahydrodipicolinate. 2,3,4,5-Tetrahydrodipicolinate + NAD+ + H2O <=> (2S,4S)-4-Hydroxy-2,3,4,5-tetrahydrodipicolinate + NADH + H+ (R04198, EC 1.17.1.8). Catalysed by 4-hydroxy-tetrahydrodipicolinate reductase: dapB (L2Y94_09025). Alternatively: 2,3,4,5-Tetrahydrodipicolinate + NADP+ + H2O <=> (2S,4S)-4-Hydroxy-2,3,4,5-tetrahydrodipicolinate + NADPH + H+ (R04199, EC 1.17.1.8). Catalysed by 4-hydroxy-tetrahydrodipicolinate reductase: dapB.
5) 2,3,4,5-Tetrahydrodipicolinate <=> LL-2,6-Diaminoheptanedioate. Reaction R07613.
6) LL-2,6-Diaminoheptanedioate <=> meso-2,6-Diaminoheptanedioate (R02735, EC 5.1.1.7). Catalysed by diaminopimelate epimerase: dapF (L2Y94_21100).
7) meso-2,6-Diaminoheptanedioate <=> L-Lysine. meso-2,6-Diaminoheptanedioate <=> L-Lysine + CO2 (R00451, EC 4.1.1.20). Catalysed by diaminopimelate decarboxylase: L2Y94_11590.

[Ornithine-ammonia cycle (module M00978, partly present)]
1) Ammonia <=> L-Glutamine. ATP + L-Glutamate + Ammonia <=> ADP + Orthophosphate + L-Glutamine (R00253, EC 6.3.1.2). Catalysed by glutamine synthetase: glnA (L2Y94_00505).
2) L-Glutamine <=> Carbamoyl phosphate. 2 ATP + L-Glutamine + HCO3- + H2O <=> 2 ADP + Orthophosphate + L-Glutamate + Carbamoyl phosphate (R00575, EC 6.3.5.5). Catalysed by carbamoyl-phosphate synthase large subunit: carB (L2Y94_09045); carbamoyl-phosphate synthase small subunit: carA (L2Y94_09040).
3) Carbamoyl phosphate <=> L-Citrulline. Reaction R01398.
4) L-Citrulline <=> N-(L-Arginino)succinate. ATP + L-Citrulline + L-Aspartate <=> AMP + Diphosphate + N-(L-Arginino)succinate (R01954, EC 6.3.4.5). Catalysed by argininosuccinate synthase: L2Y94_07535.
5) N-(L-Arginino)succinate <=> L-Arginine. N-(L-Arginino)succinate <=> Fumarate + L-Arginine (R01086, EC 4.3.2.1). Catalysed by argininosuccinate lyase: L2Y94_07555.
6) L-Arginine <=> CO2 + Ammonia. Reaction R13308.

[Trehalose biosynthesis, D-glucose-1P => trehalose (module M00565, partly present)]
1) D-Glucose 1-phosphate <=> ADP-glucose. Reaction R00948.
2) ADP-glucose <=> Amylose. Reaction R02421.
3) Amylose <=> Starch (R02110, EC 2.4.1.18). Catalysed by 1,4-alpha-glucan branching enzyme: glgB (L2Y94_08330).
4) Starch <=> Maltodextrin. Reaction R11261.
5) Maltodextrin <=> 1-alpha-D-[(1->4)-alpha-D-Glucosyl](n-1)-alpha-D-glucopyranoside (R01824, EC 5.4.99.15). Catalysed by (1->4)-alpha-D-glucan 1-alpha-D-glucosylmutase: treY (L2Y94_08350).
6) 1-alpha-D-[(1->4)-alpha-D-Glucosyl](n-1)-alpha-D-glucopyranoside <=> alpha,alpha-Trehalose. 1-alpha-D-[(1->4)-alpha-D-Glucosyl](n-1)-alpha-D-glucopyranoside + H2O <=> alpha,alpha-Trehalose + Maltodextrin (R11256, EC 3.2.1.141). Catalysed by maltooligosyltrehalose trehalohydrolase: treZ (L2Y94_08340).

[Leucine biosynthesis, 2-oxoisovalerate => 2-oxoisocaproate (module M00432, partly present)]
1) 3-Methyl-2-oxobutanoic acid + Acetyl-CoA <=> alpha-Isopropylmalate. Reaction R01213.
2) alpha-Isopropylmalate <=> (2R,3S)-3-Isopropylmalate. alpha-Isopropylmalate <=> 2-Isopropylmaleate + H2O (R03968, EC 4.2.1.33). Catalysed by 3-isopropylmalate/(R)-2-methylmalate dehydratase large subunit: leuC (L2Y94_19785); 3-isopropylmalate/(R)-2-methylmalate dehydratase small subunit: leuD (L2Y94_19790). Then: (2R,3S)-3-Isopropylmalate <=> 2-Isopropylmaleate + H2O (R04001, EC 4.2.1.33). Catalysed by 3-isopropylmalate/(R)-2-methylmalate dehydratase large subunit: leuC; 3-isopropylmalate/(R)-2-methylmalate dehydratase small subunit: leuD.
3) (2R,3S)-3-Isopropylmalate => 4-Methyl-2-oxopentanoate. (2R,3S)-3-Isopropylmalate + NAD+ <=> (2S)-2-Isopropyl-3-oxosuccinate + NADH + H+ (R04426, EC 1.1.1.85). Catalysed by 3-isopropylmalate dehydrogenase: leuB (L2Y94_19795). Then: 4-Methyl-2-oxopentanoate + CO2 <=> (2S)-2-Isopropyl-3-oxosuccinate (R01652). Non-enzymatic.

[C10-C20 isoprenoid biosynthesis, bacteria (module M00364, partly present)]
1) Dimethylallyl diphosphate + Isopentenyl diphosphate <=> Geranyl diphosphate. Dimethylallyl diphosphate + Isopentenyl diphosphate <=> Diphosphate + Geranyl diphosphate (R01658, EC 2.5.1.1). Catalysed by farnesyl diphosphate synthase: ispA (L2Y94_16345).
2) Geranyl diphosphate + Isopentenyl diphosphate <=> trans,trans-Farnesyl diphosphate. Geranyl diphosphate + Isopentenyl diphosphate <=> Diphosphate + trans,trans-Farnesyl diphosphate (R02003, EC 2.5.1.10). Catalysed by farnesyl diphosphate synthase: ispA.
3) trans,trans-Farnesyl diphosphate + Isopentenyl diphosphate <=> Geranylgeranyl diphosphate. Reaction R02061.

[Further reactions]
  Acetyl-CoA <=> Acetoacetyl-CoA. 2 Acetyl-CoA <=> CoA + Acetoacetyl-CoA (R00238, EC 2.3.1.9). Catalysed by acetyl-CoA C-acetyltransferase: L2Y94_07065, L2Y94_20210.
  1,4-Dihydroxy-2-naphthoyl-CoA <=> 1,4-Dihydroxy-2-naphthoate. 1,4-Dihydroxy-2-naphthoyl-CoA + H2O <=> 1,4-Dihydroxy-2-naphthoate + CoA (R07262, EC 3.1.2.28). Catalysed by 1,4-dihydroxy-2-naphthoyl-CoA hydrolase: L2Y94_18675.
  2-Phosphoglycolate <=> Glycolate. 2-Phosphoglycolate + H2O <=> Glycolate + Orthophosphate (R01334, EC 3.1.3.18). Catalysed by phosphoglycolate phosphatase: L2Y94_03905.
  Hydrogen peroxide <=> Oxygen. 2 Hydrogen peroxide <=> Oxygen + 2 H2O (R00009, EC 1.11.1.6). Catalysed by catalase: L2Y94_00300.
  Glycine <=> L-Serine. 5,10-Methylenetetrahydrofolate + Glycine + H2O <=> Tetrahydrofolate + L-Serine (R00945, EC 2.1.2.1). Catalysed by glycine hydroxymethyltransferase: L2Y94_04470.
  Hydroxypyruvate <=> D-Glycerate. D-Glycerate + NAD+ <=> Hydroxypyruvate + NADH + H+ (R01388, EC 1.1.1.81). Catalysed by glyoxylate/hydroxypyruvate/2-ketogluconate reductase: L2Y94_13020.
  Hydroxypyruvate <=> D-Glycerate. D-Glycerate + NADP+ <=> Hydroxypyruvate + NADPH + H+ (R01392, EC 1.1.1.79, 1.1.1.81). Catalysed by glyoxylate/hydroxypyruvate/2-ketogluconate reductase: L2Y94_13020.
  D-Glycerate <=> 3-Phospho-D-glycerate. ATP + D-Glycerate <=> ADP + 3-Phospho-D-glycerate (R01514, EC 2.7.1.31). Catalysed by D-glycerate 3-kinase: L2Y94_16140.
  Glycine <=> Ammonia. Glycine + Tetrahydrofolate + NAD+ <=> 5,10-Methylenetetrahydrofolate + Ammonia + CO2 + NADH + H+ (R01221, EC 1.4.1.27). Catalysed by glycine cleavage system P protein (glycine dehydrogenase): gcvP (L2Y94_13305); dihydrolipoyl dehydrogenase: lpdA (L2Y94_03085), lpdA (L2Y94_13875); glycine cleavage system T protein (aminomethyltransferase): gcvT (L2Y94_04105); glycine cleavage system H protein: gcvH (L2Y94_04110).
  Demethylmenaquinol <=> Menaquinol. Demethylmenaquinol + S-Adenosyl-L-methionine <=> Menaquinol + S-Adenosyl-L-homocysteine (R09736, EC 2.1.1.163). Catalysed by demethylmenaquinone methyltransferase / 2-methoxy-6-polyprenyl-1,4-benzoquinol methylase: ubiE.
  D-Mannose 6-phosphate <=> D-Mannose 1-phosphate (R01818, EC 5.4.2.8). Catalysed by phosphomannomutase / phosphoglucomutase: L2Y94_03960, L2Y94_20105.
  Uroporphyrinogen III <=> Precorrin 2. 2 S-Adenosyl-L-methionine + Uroporphyrinogen III <=> 2 S-Adenosyl-L-homocysteine + Precorrin 2 (R03194, EC 2.1.1.107). Catalysed by uroporphyrin-III C-methyltransferase: L2Y94_18645.
  Anthraniloyl-CoA <=> 2-Methylquinolin-4-ol. Anthraniloyl-CoA + 2 Malonyl-CoA <=> 2-Methylquinolin-4-ol + 3 CO2 + 3 CoA (R12049, EC 2.3.1.-). Catalysed by acyl carrier protein: L2Y94_07160.
  Indoleglycerol phosphate <=> Indole. Indoleglycerol phosphate <=> Indole + D-Glyceraldehyde 3-phosphate (R02340, EC 4.2.1.20). Catalysed by tryptophan synthase alpha chain: trpA; tryptophan synthase beta chain: trpB.
  L-Methionine <=> S-Adenosyl-L-methionine. Orthophosphate + Diphosphate + S-Adenosyl-L-methionine <=> ATP + L-Methionine + H2O (R00177, EC 2.5.1.6). Catalysed by S-adenosylmethionine synthetase: metK (L2Y94_18025).
  O-Phospho-L-homoserine <=> L-Threonine. O-Phospho-L-homoserine + H2O <=> L-Threonine + Orthophosphate (R01466, EC 4.2.3.1). Catalysed by threonine synthase: thrC (L2Y94_19770).
  L-Arogenate <=> L-Phenylalanine. L-Arogenate <=> L-Phenylalanine + H2O + CO2 (R00691, EC 4.2.1.51). Catalysed by chorismate mutase / prephenate dehydratase: pheA.
  O-Acetyl-L-serine + Hydrogen sulfide <=> L-Cysteine. O-Acetyl-L-serine + Hydrogen sulfide <=> L-Cysteine + Acetate (R00897, EC 2.5.1.47). Catalysed by cysteine synthase: cysK (L2Y94_02445), L2Y94_04995.
  L-Glutamate + L-Cysteine => gamma-L-Glutamyl-L-cysteine. ATP + L-Glutamate + L-Cysteine <=> ADP + Orthophosphate + gamma-L-Glutamyl-L-cysteine (R00894, EC 6.3.2.2). Catalysed by glutamate---cysteine ligase: L2Y94_01760.
